# Phosphatidylcholine/Phosphatidylethanolamine Biosynthesis PC(16:0/18:2(9Z,12Z)) | PE(16:0/18:2(9Z,12Z)) (SMP0100161, PW101188)

Organism: Caenorhabditis elegans
Category: Metabolite Pathway / Metabolic

## Summary
Phosphatidylcholines (PC) are a class of phospholipids that incorporate a phosphocholine headgroup into a diacylglycerol backbone. They are the most abundant phospholipid in eukaryotic cell membranes and has both structural and signalling roles. In eukaryotes, there exist two phosphatidylcholine biosynthesis pathways: the Kennedy pathway and the methylation pathway. The Kennedy pathway begins with the direct phosphorylation of free choline into phosphocholine followed by conversion into CDP-choline and subsequently phosphatidylcholine. It is the major synthesis route in animals. In the visualization, all enzymes that are dark green in colour are membrane-localized. The first reaction of the Kennedy pathway involves the cytosol-localized enzyme choline/ethanolamine kinase catalyzing the conversion of choline into phosphocholine. Second, choline-phosphate cytidylyltransferase, localized to the endoplasmic reticulum membrane, catalyzes the conversion of phosphocholine to CDP-choline. Last, choline/ethanolaminephosphotransferase catalyzes phosphatidylcholine biosynthesis from CDP-choline. It requires either magnesium or manganese ions as cofactors. A parallel Kennedy pathway forms phosphatidylethanolamine from ethanolamine. Phosphatidylethanolamines (PE) are a class of phospholipids that incorporate a phosphoric acid headgroup into a diacylglycerol backbone. They are the second most abundant phospholipid in eukaryotic cell membranes, and contrary to phosphatidylcholine, they are concentrated with phosphatidylserine in the cell membrane's inner leaflet. Phosphatidylethanolamine is also synthesized from phosphatidylserine at the mitochondrial inner membrane by phosphatidylserine decarboxylase. Phosphatidylserine, itself, is synthesized using a base-exchange reaction with phosphatidylcholine. This reaction is catalyzed by phosphatidylserine synthase which is located in the endoplasmic reticulum membrane.

## Proteins
PhosphatidylSerine SYnthase (pssy-1, Q09643); Phosphocholine CYtidylylTransferase (pcyt-2.1, X5LPX5); Putative choline-phosphate cytidylyltransferase (pcyt-1, P49583); Phosphatidylserine decarboxylase proenzyme, mitochondrial (psd-1, Q10949); Choline/EthanolaminePhosphoTransferase (cept-1, G5EC09); Putative choline kinase B3 (ckb-3, P46560)

## Metabolites
Adenosine diphosphate; Adenosine triphosphate; CDP-Choline; CDP-Ethanolamine; Carbon dioxide; Choline; Cytidine monophosphate; Cytidine triphosphate; DG(16:0/18:2(9Z,12Z)/0:0); Ethanolamine; Hydrogen Ion; L-Serine; O-Phosphoethanolamine; PC(16:0/18:2(9Z,12Z)); PE(16:0/18:2(9Z,12Z)); PS(16:0/18:2(9Z,12Z)); Phosphorylcholine; Pyrophosphate

## Reactions
1. Ethanolamine + Adenosine triphosphate => Adenosine diphosphate + Hydrogen Ion + O-Phosphoethanolamine; enzyme: Putative choline kinase B3 (ckb-3); EC 2.7.1.82
2. Cytidine triphosphate + O-Phosphoethanolamine => CDP-Ethanolamine + Pyrophosphate; enzyme: Phosphocholine CYtidylylTransferase (pcyt-2.1); EC 2.7.7.14
3. CDP-Ethanolamine + DG(16:0/18:2(9Z,12Z)/0:0) => Cytidine monophosphate + PE(16:0/18:2(9Z,12Z)); enzyme: Choline/EthanolaminePhosphoTransferase (cept-1)
4. Transport: PE(16:0/18:2(9Z,12Z)) [Endoplasmic Reticulum Membrane] => PE(16:0/18:2(9Z,12Z)) [Mitochondrial Inner Membrane]
5. Transport: PS(16:0/18:2(9Z,12Z)) [Endoplasmic Reticulum Membrane] => PS(16:0/18:2(9Z,12Z)) [Mitochondrial Inner Membrane]
6. PS(16:0/18:2(9Z,12Z)) => Carbon dioxide + PE(16:0/18:2(9Z,12Z)); enzyme: Phosphatidylserine decarboxylase proenzyme, mitochondrial (psd-1)
7. Choline + Adenosine triphosphate => Adenosine diphosphate + Phosphorylcholine; enzyme: Putative choline kinase B3 (ckb-3)
8. Cytidine triphosphate + Phosphorylcholine => CDP-Choline + Pyrophosphate; enzyme: Putative choline-phosphate cytidylyltransferase (pcyt-1); EC 2.7.7.15
9. DG(16:0/18:2(9Z,12Z)/0:0) + CDP-Choline => Cytidine monophosphate + PC(16:0/18:2(9Z,12Z)) + Hydrogen Ion; enzyme: Choline/EthanolaminePhosphoTransferase (cept-1)
10. PC(16:0/18:2(9Z,12Z)) + L-Serine => PS(16:0/18:2(9Z,12Z)) + Choline; enzyme: PhosphatidylSerine SYnthase (pssy-1); EC 2.7.8.-

## References
PMID 28978773, PMID 26121959, PMID 9851916, PMID 12758145